One subsystem of Model Exported from COBRA Toolbox (gibbslab/GSMs), a genome-scale metabolic model of an organism or community that the file does not name: 26 reactions and 43 genes.
The model file names no subsystems; reactions are grouped by the subsystem or pathway that their identifiers have in BiGG, VMH, KEGG or MetaCyc, so a group may be only a fragment of its pathway.

1. L-Tyrosine,NADPH:oxygen oxidoreductase (N-hydroxylating)
   H+ + NADPH + Oxygen + L_Tyrosine <=> H2O + NADP+ + N_Hydroxy_L_tyrosine  (cytosol)

2. L-tyrosine,NADPH:oxygen oxidoreductase (N-hydroxylating)
   H+ + NADPH + Oxygen + N_Hydroxy_L_tyrosine <=> H2O + NADP+ + N,N_Dihydroxy_L_tyrosine  (cytosol)

3. L-tyrosine,NADPH:oxygen oxidoreductase (N-hydroxylating)
   N,N_Dihydroxy_L_tyrosine <=> H2O + CO2 + (Z)_4_Hydroxyphenylacetaldehyde oxime  (cytosol)

4. 4-hydroxyphenylacetaldehyde oxime, NADPH2:oxygen oxidoreductase
   H+ + NADPH + Oxygen + (Z)_4_Hydroxyphenylacetaldehyde oxime <=> 2 H2O + NADP+ + (S)_4_Hydroxymandelonitrile  (cytosol)

5. RXN-9588
   H2O + Dhurrin <=> (S)_4_Hydroxymandelonitrile + beta_D_Glucose  (cytosol)
   Genes: (102597190 and 102601570 and 102606299 and 102603190 and 102587220 and 102585327 and 102602430 and 102593844 and 102588295 and 102580126) or (102583088 and 102587222 and 102592848 and 102586879 and 102586545 and 102599864 and 102584844 and 102593436 and 102602599 and 102593011) or (102588353 and 102588686 and 102579818 and 102605187 and 102604517 and 102584301 and 102589015 and 102582742 and 107060801 and 102582394 and 102591084)

6. UDPglucose:(S)-4-hydroxymandelonitrile beta-D-glucosyltransferase
   UDP_glucose + (S)_4_Hydroxymandelonitrile => UDP + Dhurrin  (cytosol)

7. RXN-9674
   H2O + Lotaustralin <=> beta_D_Glucose + (2R)_2_Hydroxy_2_methylbutanenitrile  (cytosol)
   Genes: (102597190 and 102601570 and 102606299 and 102603190 and 102587220 and 102585327 and 102602430 and 102593844 and 102588295 and 102580126) or (102583088 and 102587222 and 102592848 and 102586879 and 102586545 and 102599864 and 102584844 and 102593436 and 102602599 and 102593011) or (102588353 and 102588686 and 102579818 and 102605187 and 102604517 and 102584301 and 102589015 and 102582742 and 107060801 and 102582394 and 102591084)

8. RXN-5341
   H2O + Linamarin <=> beta_D_Glucose + Acetone cyanohydrin  (cytosol)
   Genes: (102597190 and 102601570 and 102606299 and 102603190 and 102587220 and 102585327 and 102602430 and 102593844 and 102588295 and 102580126) or (102583088 and 102587222 and 102592848 and 102586879 and 102586545 and 102599864 and 102584844 and 102593436 and 102602599 and 102593011) or (102588353 and 102588686 and 102579818 and 102605187 and 102604517 and 102584301 and 102589015 and 102582742 and 107060801 and 102582394 and 102591084)

9. Cysteine hydrogen-sulfide-lyase (adding HCN)
   Cyanide + Cysteine <=> Hydrogen sulfide + 3_Cyano_L_alanine  (cytosol)
   Genes: 102601315 and 102604154

10. L-Asparagine hydro-lyase
   L_Asparagine <=> H2O + 3_Cyano_L_alanine  (cytosol)
   Genes: 102595618

11. 3-Cyano-L-alanine aminohydrolase
   2 H2O + 3_Cyano_L_alanine => NH3 + L_Aspartate  (cytosol)
   Genes: 102595618

12. (5-Glutamyl)-peptide:amino-acid 5-glutamyltransferase
   L_Glutamate + 3_Cyano_L_alanine => H2O + gamma_Glutamyl_beta_cyanoalanine  (cytosol)
   Genes: 102581214 and 102597338

13. rxn04465
   3_Cyano_L_alanine => CO2 + 3_Aminopropiononitrile  (cytosol)

14. gamma-Glutamyl-beta-aminopropiononitrile amidohydrolase
   L_Glutamate + 3_Aminopropiononitrile => H2O + gamma_Glutamyl_beta_aminopropiononitrile  (cytosol)
   Genes: 102581214 and 102597338

15. CYP79A2
   H+ + NADPH + Oxygen + L_Phenylalanine <=> H2O + NADP+ + N_Hydroxy_L_phenylalanine  (cytosol)
   Genes: 102597216 and 102599701 and 102605603 and 102605273 and 102593505

16. CYP79A2
   H+ + NADPH + Oxygen + N_Hydroxy_L_phenylalanine <=> H2O + NADP+ + N,N_Dihydroxy_L_phenylalanine  (cytosol)
   Genes: 102597216 and 102599701 and 102605603 and 102605273 and 102593505

17. R09581
   N,N_Dihydroxy_L_phenylalanine <=> H2O + CO2 + (E)_Phenylacetaldoxime  (cytosol)
   Genes: 102597216 and 102599701 and 102605603 and 102605273 and 102593505

18. R10041
   (E)_Phenylacetaldoxime <=> (Z)_Phenylacetaldehyde oxime  (cytosol)

19. (Z)-phenylacetaldehyde-oxime,NADPH:oxygen oxidoreductase
   H+ + NADPH + Oxygen + (Z)_Phenylacetaldehyde oxime => 2 H2O + NADP+ + Mandelonitrile  (cytosol)

20. UDP-D-glucose:(R)-mandelonitrile beta-D-glucosyltransferase
   UDP_glucose + Mandelonitrile <=> UDP + Prunasin  (cytosol)

21. R10639
   UDP_glucose + Prunasin <=> UDP + Amygdalin  (cytosol)

22. amygdalin beta-glucosidase
   H2O + Amygdalin <=> D_Glucose + Prunasin  (cytosol)
   Genes: (102597190 and 102601570 and 102606299 and 102603190 and 102587220 and 102585327 and 102602430 and 102593844 and 102588295 and 102580126) or (102583088 and 102587222 and 102592848 and 102586879 and 102586545 and 102599864 and 102584844 and 102593436 and 102602599 and 102593011) or (102588353 and 102588686 and 102579818 and 102605187 and 102604517 and 102584301 and 102589015 and 102582742 and 107060801 and 102582394 and 102591084)

23. (R)-Prunasin beta-D-glucohydrolase
   H2O + Prunasin <=> D_Glucose + Mandelonitrile  (cytosol)
   Genes: (102597190 and 102601570 and 102606299 and 102603190 and 102587220 and 102585327 and 102602430 and 102593844 and 102588295 and 102580126) or (102583088 and 102587222 and 102592848 and 102586879 and 102586545 and 102599864 and 102584844 and 102593436 and 102602599 and 102593011) or (102588353 and 102588686 and 102579818 and 102605187 and 102604517 and 102584301 and 102589015 and 102582742 and 107060801 and 102582394 and 102591084)

24. Mandelonitrile benzaldehyde-lyase
   Mandelonitrile => Hydrogen cyanide + Benzaldehyde  (cytosol)
   Genes: 102580581

25. L-cysteine hydrogen-sulfide-lyase (adding HCN)
   L_Cysteine + Hydrogen cyanide => Hydrogen sulfide + 3_Cyano_L_alanine  (cytosol)

26. Formamide amidohydrolase
   H2O + Formamide <=> NH3 + Formate  (cytosol)
   Genes: 102591839

Subsystem: Cyanoamino acid metabolism